A KEGG organism pathway
Organism: Mycobacterium tuberculosis CAS/NITR204 (Prokaryotes > Bacteria > Actinomycetota > Mycobacterium) (part 2 of 2)
Genes are placed on KEGG's reference pathway by orthology. The organism may not use every step.

Further reactions
3'-Phosphoadenylyl sulfate <=> Adenylyl sulfate. 3'-Phosphoadenylyl sulfate + H2O <=> Adenylyl sulfate + Orthophosphate (R00508, EC 3.1.3.7). Catalysed by bifunctional oligoribonuclease and PAP phosphatase NrnA: J113_19645.
O-Succinyl-L-homoserine + Hydrogen sulfide <=> L-Homocysteine + Succinate (R01288, EC 2.5.1.48). Catalysed by cystathionine gamma-synthase: J113_07570.
Methanethiol <=> Dimethyl sulfide. S-Adenosyl-L-methionine + Methanethiol <=> S-Adenosyl-L-homocysteine + Dimethyl sulfide (R11546, EC 2.1.1.334). Catalysed by methanethiol S-methyltransferase: J113_22575.
Thiosulfate <=> Sulfite. Thiosulfate + Cyanide ion <=> Sulfite + Thiocyanate (R01931, EC 2.8.1.1). Catalysed by thiosulfate/3-mercaptopyruvate sulfurtransferase: J113_05730, J113_15920, J113_15925, J113_21730, J113_22915.
D-Glucose 1-phosphate <=> UDP-glucose. UTP + D-Glucose 1-phosphate <=> Diphosphate + UDP-glucose (R00289, EC 2.7.7.9). Catalysed by UTP--glucose-1-phosphate uridylyltransferase: J113_06965, J113_06970.
UDP-glucose <=> UDP-glucuronate. UDP-glucose + H2O + 2 NAD+ <=> UDP-glucuronate + 2 NADH + 2 H+ (R00286, EC 1.1.1.22). Catalysed by UDPglucose 6-dehydrogenase: J113_02340.
O-Phospho-L-serine <=> L-Serine. O-Phospho-L-serine + H2O <=> L-Serine + Orthophosphate (R00582, EC 3.1.3.3). Catalysed by phosphoserine phosphatase: J113_21200.
Ethanol <=> Acetaldehyde. Ethanol + NADP+ <=> Acetaldehyde + NADPH + H+ (R00746, EC 1.1.1.2). Catalysed by alcohol dehydrogenase (NADP+): J113_21230.
Ethanol <=> Acetaldehyde. Ethanol + NAD+ <=> Acetaldehyde + NADH + H+ (R00754, EC 1.1.1.1). Catalysed by S-(hydroxymethyl)glutathione dehydrogenase / alcohol dehydrogenase: J113_05375; alcohol dehydrogenase, propanol-preferring: J113_12905.
D-Fructose 1-phosphate <=> Glycerone phosphate. D-Fructose 1-phosphate <=> Glycerone phosphate + D-Glyceraldehyde (R02568, EC 4.1.2.13). Catalysed by fructose-bisphosphate aldolase, class II: J113_02600.
beta-D-Glucose <=> beta-D-Glucose 6-phosphate. ATP + beta-D-Glucose <=> ADP + beta-D-Glucose 6-phosphate (R01600, EC 2.7.1.2). Catalysed by glucokinase: J113_04645.
beta-D-Glucose <=> beta-D-Glucose 6-phosphate. Polyphosphate + beta-D-Glucose <=> Polyphosphate + beta-D-Glucose 6-phosphate (R02187, EC 2.7.1.63). Catalysed by polyphosphate glucokinase: J113_18785.
alpha-D-Glucose <=> alpha-D-Glucose 6-phosphate. ATP + alpha-D-Glucose <=> ADP + alpha-D-Glucose 6-phosphate (R01786, EC 2.7.1.2). Catalysed by glucokinase: J113_04645.
alpha-D-Glucose <=> alpha-D-Glucose 6-phosphate. Polyphosphate + alpha-D-Glucose <=> Polyphosphate + alpha-D-Glucose 6-phosphate (R02189, EC 2.7.1.63). Catalysed by polyphosphate glucokinase: J113_18785.
Butanal <=> Butanoyl-CoA. Butanal + CoA + NAD+ <=> Butanoyl-CoA + NADH + H+ (R01172, EC 1.2.1.10). Catalysed by acetaldehyde dehydrogenase: J113_24725.
Cholesterol <=> Cholest-4-en-3-one. Cholesterol + Oxygen <=> Cholest-4-en-3-one + Hydrogen peroxide (R01459, EC 1.1.3.6). Catalysed by cholesterol oxidase: J113_23855.
Cholest-4-en-3-one <=> Delta4-Dafachronic acid. Cholest-4-en-3-one + 6 Reduced ferredoxin + 6 H+ + 3 Oxygen <=> Delta4-Dafachronic acid + 6 Oxidized ferredoxin + 4 H2O (R11357, EC 1.14.15.29). Catalysed by cholest-4-en-3-one 26-monooxygenase: J113_24790.
Delta4-Dafachronic acid <=> (25S)-3-Oxocholest-4-en-26-oyl-CoA. ATP + Delta4-Dafachronic acid + CoA <=> AMP + Diphosphate + (25S)-3-Oxocholest-4-en-26-oyl-CoA (R10770, EC 6.2.1.42). Catalysed by 3-oxocholest-4-en-26-oate---CoA ligase: J113_24580.
(25S)-3-Oxocholest-4-en-26-oyl-CoA <=> 3-Oxocholest-4,24-dien-26-oyl-CoA. (25S)-3-Oxocholest-4-en-26-oyl-CoA + Acceptor <=> 3-Oxocholest-4,24-dien-26-oyl-CoA + Reduced acceptor (R13463, EC 1.3.99.-). Catalysed by 3-oxocholest-4-en-26-oyl-CoA dehydrogenase alpha subunit: J113_24455.
Cholest-4-en-3-one <=> (25R)-3-Oxocholest-4-en-26-oate. Cholest-4-en-3-one + 6 Reduced [2Fe-2S] ferredoxin + 3 Oxygen <=> (25R)-3-Oxocholest-4-en-26-oate + 6 Oxidized [2Fe-2S] ferredoxin + 4 H2O (R11361, EC 1.14.15.28). Catalysed by cholest-4-en-3-one 26-monooxygenase: J113_24605.
(25R)-3-Oxocholest-4-en-26-oate <=> (25R)-3-Oxocholest-4-en-26-oyl-CoA. (25R)-3-Oxocholest-4-en-26-oate + ATP + CoA <=> (25R)-3-Oxocholest-4-en-26-oyl-CoA + AMP + Diphosphate (R13461, EC 6.2.1.42). Catalysed by 3-oxocholest-4-en-26-oate---CoA ligase: J113_24580.
Pyridoxamine <=> Pyridoxal. Pyridoxamine + H2O + Oxygen <=> Pyridoxal + Ammonia + Hydrogen peroxide (R01710, EC 1.4.3.5). Catalysed by pyridoxamine 5'-phosphate oxidase: J113_18190.
Pyridoxine <=> Pyridoxal. Pyridoxine + Oxygen <=> Pyridoxal + Hydrogen peroxide (R01711, EC 1.4.3.5). Catalysed by pyridoxamine 5'-phosphate oxidase: J113_18190.
L-Homoserine <=> O-Phospho-L-homoserine. ATP + L-Homoserine <=> ADP + O-Phospho-L-homoserine (R01771, EC 2.7.1.39). Catalysed by homoserine kinase: J113_09055.
O-Phospho-L-homoserine <=> L-Threonine. O-Phospho-L-homoserine + H2O <=> L-Threonine + Orthophosphate (R01466, EC 4.2.3.1). Catalysed by threonine synthase: J113_09045.
Androstenedione <=> Androsta-1,4-diene-3,17-dione. Androstenedione + Acceptor <=> Androsta-1,4-diene-3,17-dione + Reduced acceptor (R09884, EC 1.3.99.4). Catalysed by 3-oxosteroid 1-dehydrogenase: J113_24750.
Androsta-1,4-diene-3,17-dione <=> 9alpha-Hydroxyandrosta-1,4-diene-3,17-dione. Androsta-1,4-diene-3,17-dione + 2 Reduced ferredoxin + 2 H+ + Oxygen <=> 9alpha-Hydroxyandrosta-1,4-diene-3,17-dione + 2 Oxidized ferredoxin + H2O (R09860, EC 1.14.15.30). Catalysed by 3-ketosteroid 9alpha-monooxygenase subunit A: J113_24655.
3-Hydroxy-9,10-secoandrosta-1,3,5(10)-triene-9,17-dione <=> 3,4-Dihydroxy-9,10-secoandrosta-1,3,5(10)-triene-9,17-dione. 3-Hydroxy-9,10-secoandrosta-1,3,5(10)-triene-9,17-dione + Reduced FMN + Oxygen <=> 3,4-Dihydroxy-9,10-secoandrosta-1,3,5(10)-triene-9,17-dione + FMN + H2O (R09819, EC 1.14.14.12). Catalysed by 3-hydroxy-9,10-secoandrosta-1,3,5(10)-triene-9,17-dione monooxygenase: J113_25000.
3,4-Dihydroxy-9,10-secoandrosta-1,3,5(10)-triene-9,17-dione <=> 3-Hydroxy-5,9,17-trioxo-4,5:9,10-disecoandrosta-1(10),2-dien-4-oate. 3,4-Dihydroxy-9,10-secoandrosta-1,3,5(10)-triene-9,17-dione + Oxygen <=> 3-Hydroxy-5,9,17-trioxo-4,5:9,10-disecoandrosta-1(10),2-dien-4-oate (R04597, EC 1.13.11.25). Catalysed by 3,4-dihydroxy-9,10-secoandrosta-1,3,5(10)-triene-9,17-dione 4,5-dioxygenase: J113_24990.
Links 3-Hydroxy-5,9,17-trioxo-4,5:9,10-disecoandrosta-1(10),2-dien-4-oate and 3-[(3aS,4S,7aS)-7a-Methyl-1,5-dioxo-octahydro-1H-inden-4-yl]propanoate. 3-Hydroxy-5,9,17-trioxo-4,5:9,10-disecoandrosta-1(10),2-dien-4-oate + H2O <=> 3-[(3aS,4S,7aS)-7a-Methyl-1,5-dioxo-octahydro-1H-inden-4-yl]propanoate + (2Z,4Z)-2-Hydroxyhexa-2,4-dienoate (R09883, EC 3.7.1.17). Catalysed by 4,5:9,10-diseco-3-hydroxy-5,9,17-trioxoandrosta-1(10),2-diene-4-oate hydrolase: J113_24995.
meso-2,6-Diaminoheptanedioate <=> L-Lysine. meso-2,6-Diaminoheptanedioate <=> L-Lysine + CO2 (R00451, EC 4.1.1.20). Catalysed by diaminopimelate decarboxylase: J113_09030.
L-Fuculose 1-phosphate <=> (S)-Lactaldehyde + Glycerone phosphate. L-Fuculose 1-phosphate <=> Glycerone phosphate + (S)-Lactaldehyde (R02262, EC 4.1.2.17). Catalysed by L-fuculose-phosphate aldolase: J113_05105.
2-Carboxy-2,5-dihydro-5-oxofuran-2-acetate <=> 2-Oxo-2,3-dihydrofuran-5-acetate. 2-Carboxy-2,5-dihydro-5-oxofuran-2-acetate <=> 2-Oxo-2,3-dihydrofuran-5-acetate + CO2 (R03470, EC 4.1.1.44). Catalysed by 4-carboxymuconolactone decarboxylase: J113_05440.
7-Methyl-3-oxo-6-octenoyl-CoA <=> 5-Methylhex-4-enoyl-CoA + Acetyl-CoA. 7-Methyl-3-oxo-6-octenoyl-CoA + CoA <=> 5-Methylhex-4-enoyl-CoA + Acetyl-CoA (R08091, EC 2.3.1.16). Catalysed by acetyl-CoA acyltransferase: J113_24875, J113_19350.
(2E)-5-Methylhexa-2,4-dienoyl-CoA <=> 3-Hydroxy-5-methylhex-4-enoyl-CoA. (2E)-5-Methylhexa-2,4-dienoyl-CoA + H2O <=> 3-Hydroxy-5-methylhex-4-enoyl-CoA (R08093, EC 4.2.1.17). Catalysed by enoyl-CoA hydratase: J113_10265; 3-hydroxyacyl-CoA dehydrogenase / enoyl-CoA hydratase / 3-hydroxybutyryl-CoA epimerase: J113_06010.
3-Hydroxy-5-methylhex-4-enoyl-CoA <=> 5-Methyl-3-oxo-4-hexenoyl-CoA. 3-Hydroxy-5-methylhex-4-enoyl-CoA + NAD+ <=> 5-Methyl-3-oxo-4-hexenoyl-CoA + NADH + H+ (R08094, EC 1.1.1.35). Catalysed by 3-hydroxyacyl-CoA dehydrogenase / enoyl-CoA hydratase / 3-hydroxybutyryl-CoA epimerase: J113_06010.
5-Methyl-3-oxo-4-hexenoyl-CoA <=> 3-Methylcrotonyl-CoA. 5-Methyl-3-oxo-4-hexenoyl-CoA + CoA <=> 3-Methylcrotonyl-CoA + Acetyl-CoA (R08095, EC 2.3.1.16). Catalysed by acetyl-CoA acyltransferase: J113_24875, J113_19350.
Protoanemonin <=> cis-Acetylacrylate. Protoanemonin + H2O <=> cis-Acetylacrylate (R05510, EC 3.1.1.45). Catalysed by carboxymethylenebutenolidase: J113_14150.
N-Succinyl-LL-2,6-diaminoheptanedioate <=> N-Succinyl-2-L-amino-6-oxoheptanedioate. N-Succinyl-LL-2,6-diaminoheptanedioate + 2-Oxoglutarate <=> N-Succinyl-2-L-amino-6-oxoheptanedioate + L-Glutamate (R04475, EC 2.6.1.17). Catalysed by N-succinyldiaminopimelate aminotransferase: J113_05990.
cis-4-Carboxymethylenebut-2-en-4-olide <=> 2-Maleylacetate. cis-4-Carboxymethylenebut-2-en-4-olide + H2O <=> 2-Maleylacetate (R03893, EC 3.1.1.45). Catalysed by carboxymethylenebutenolidase: J113_14150.
1,2-Dichloroethane <=> 2-Chloroethanol. 1,2-Dichloroethane + H2O <=> 2-Chloroethanol + Hydrochloric acid (R05284, EC 3.8.1.5). Catalysed by haloalkane dehalogenase: J113_12715, J113_15945, J113_18010.
Chloroacetaldehyde <=> Chloroacetic acid. Chloroacetaldehyde + NAD+ + H2O <=> Chloroacetic acid + NADH + H+ (R05286, EC 1.2.1.3). Catalysed by aldehyde dehydrogenase (NAD+): J113_01045, J113_01575, J113_05420, J113_22975.
trans-1,3-Dichloropropene <=> trans-3-Chloro-2-propene-1-ol. trans-1,3-Dichloropropene + H2O <=> trans-3-Chloro-2-propene-1-ol + Hydrochloric acid (R05367, EC 3.8.1.5). Catalysed by haloalkane dehalogenase: J113_12715, J113_15945, J113_18010.
trans-3-Chloro-2-propene-1-ol <=> trans-3-Chloroallyl aldehyde. trans-3-Chloro-2-propene-1-ol + NAD+ <=> trans-3-Chloroallyl aldehyde + NADH + H+ (R05233, EC 1.1.1.1). Catalysed by S-(hydroxymethyl)glutathione dehydrogenase / alcohol dehydrogenase: J113_05375; alcohol dehydrogenase, propanol-preferring: J113_12905.
trans-3-Chloroallyl aldehyde <=> trans-3-Chloroacrylic acid. trans-3-Chloroallyl aldehyde + H2O <=> trans-3-Chloroacrylic acid + 2 H+ (R05237, EC 1.2.1.3). Catalysed by aldehyde dehydrogenase (NAD+): J113_01045, J113_01575, J113_05420, J113_22975.
cis-1,3-Dichloropropene <=> cis-3-Chloro-2-propene-1-ol. cis-1,3-Dichloropropene + H2O <=> cis-3-Chloro-2-propene-1-ol + Hydrochloric acid (R05368, EC 3.8.1.5). Catalysed by haloalkane dehalogenase: J113_12715, J113_15945, J113_18010.
cis-3-Chloro-2-propene-1-ol <=> cis-3-Chloroallyl aldehyde. cis-3-Chloro-2-propene-1-ol + NAD+ <=> cis-3-Chloroallyl aldehyde + NADH + H+ (R05234, EC 1.1.1.1). Catalysed by S-(hydroxymethyl)glutathione dehydrogenase / alcohol dehydrogenase: J113_05375; alcohol dehydrogenase, propanol-preferring: J113_12905.
cis-3-Chloroallyl aldehyde <=> cis-3-Chloroacrylic acid. cis-3-Chloroallyl aldehyde + H2O <=> cis-3-Chloroacrylic acid + 2 H+ (R05238, EC 1.2.1.3). Catalysed by aldehyde dehydrogenase (NAD+): J113_01045, J113_01575, J113_05420, J113_22975.
1,3,4,6-Tetrachloro-1,4-cyclohexadiene <=> 2,4,5-Trichloro-2,5-cyclohexadiene-1-ol. 1,3,4,6-Tetrachloro-1,4-cyclohexadiene + H2O <=> 2,4,5-Trichloro-2,5-cyclohexadiene-1-ol + Hydrochloric acid (R05369, EC 3.8.1.5). Catalysed by haloalkane dehalogenase: J113_12715, J113_15945, J113_18010.
2,4,5-Trichloro-2,5-cyclohexadiene-1-ol <=> 2,5-Dichloro-2,5-cyclohexadiene-1,4-diol. 2,4,5-Trichloro-2,5-cyclohexadiene-1-ol + H2O <=> 2,5-Dichloro-2,5-cyclohexadiene-1,4-diol + Hydrochloric acid (R05370, EC 3.8.1.5). Catalysed by haloalkane dehalogenase: J113_12715, J113_15945, J113_18010.
Hydroxylaminobenzene <=> 2-Aminophenol. 2-Aminophenol <=> Hydroxylaminobenzene (R05383, EC 5.4.4.1). Catalysed by (hydroxyamino)benzene mutase: J113_21445.
Benzoylacetyl-CoA <=> Benzoyl-CoA. Benzoylacetyl-CoA + CoA <=> Benzoyl-CoA + Acetyl-CoA (R05506, EC 2.3.1.16). Catalysed by acetyl-CoA acyltransferase: J113_24875, J113_19350.
Phenylpropanoate <=> cis-3-(Carboxy-ethyl)-3,5-cyclo-hexadiene-1,2-diol. Phenylpropanoate + Oxygen + NADH + H+ <=> cis-3-(Carboxy-ethyl)-3,5-cyclo-hexadiene-1,2-diol + NAD+ (R06782, EC 1.14.12.19). Catalysed by 3-phenylpropionate/trans-cinnamate dioxygenase ferredoxin reductase component: J113_12960.
cis-2-Chloro-4-carboxymethylenebut-2-en-1,4-olide <=> 2-Chloromaleylacetate. cis-2-Chloro-4-carboxymethylenebut-2-en-1,4-olide + H2O <=> 2-Chloromaleylacetate (R05511, EC 3.1.1.45). Catalysed by carboxymethylenebutenolidase: J113_14150.
trans-4-Carboxymethylenebut-2-en-4-olide <=> 2-Maleylacetate. trans-4-Carboxymethylenebut-2-en-4-olide + H2O <=> 2-Maleylacetate (R06838, EC 3.1.1.45). Catalysed by carboxymethylenebutenolidase: J113_14150.
(R)-Limonene <=> Limonene-1,2-epoxide. (R)-Limonene + NADH + Oxygen + H+ <=> Limonene-1,2-epoxide + NAD+ + H2O (R06398, EC 1.14.13.107). Catalysed by limonene 1,2-monooxygenase: J113_25305.
Limonene-1,2-epoxide <=> Limonene-1,2-diol. Limonene-1,2-epoxide + H2O <=> Limonene-1,2-diol (R05784, EC 3.3.2.8). Catalysed by limonene-1,2-epoxide hydrolase: J113_19025.
2,5-Dichloro-carboxymethylenebut-2-en-4-olide <=> 2,5-Dichloro-4-oxohex-2-enedioate. 2,5-Dichloro-carboxymethylenebut-2-en-4-olide + H2O <=> 2,5-Dichloro-4-oxohex-2-enedioate (R06835, EC 3.1.1.45). Catalysed by carboxymethylenebutenolidase: J113_14150.
1-Hydroxymethylnaphthalene <=> 1-Naphthaldehyde. 1-Hydroxymethylnaphthalene + NAD+ <=> 1-Naphthaldehyde + NADH + H+ (R06917, EC 1.1.1.1). Catalysed by S-(hydroxymethyl)glutathione dehydrogenase / alcohol dehydrogenase: J113_05375; alcohol dehydrogenase, propanol-preferring: J113_12905.
(2-Naphthyl)methanol <=> 2-Naphthaldehyde. (2-Naphthyl)methanol + NAD+ <=> 2-Naphthaldehyde + NADH + H+ (R06927, EC 1.1.1.1). Catalysed by S-(hydroxymethyl)glutathione dehydrogenase / alcohol dehydrogenase: J113_05375; alcohol dehydrogenase, propanol-preferring: J113_12905.
2-Phenylacetamide <=> Phenylacetic acid. 2-Phenylacetamide + H2O <=> Phenylacetic acid + Ammonia (R02540, EC 3.5.1.4). Catalysed by amidase: J113_20010, J113_23635.
beta-1,2,3,4,5,6-Hexachlorocyclohexane <=> beta-2,3,4,5,6-Pentachlorocyclohexanol. beta-1,2,3,4,5,6-Hexachlorocyclohexane + H2O <=> beta-2,3,4,5,6-Pentachlorocyclohexanol + Hydrochloric acid (R07669, EC 3.8.1.5). Catalysed by haloalkane dehalogenase: J113_12715, J113_15945, J113_18010.
beta-2,3,4,5,6-Pentachlorocyclohexanol <=> beta-2,3,5,6-Tetrachloro-1,4-cyclohexanediol. beta-2,3,4,5,6-Pentachlorocyclohexanol + H2O <=> beta-2,3,5,6-Tetrachloro-1,4-cyclohexanediol + Hydrochloric acid (R07670, EC 3.8.1.5). Catalysed by haloalkane dehalogenase: J113_12715, J113_15945, J113_18010.
Thiobenzamide <=> Thiobenzamide S-oxide. Thiobenzamide + Oxygen + NADPH + H+ <=> Thiobenzamide S-oxide + NADP+ + H2O (R07836, EC 1.14.13.-). Catalysed by monooxygenase: J113_21485, J113_26945.
Thiobenzamide S-oxide <=> Thiobenzamide S,S-dioxide. Thiobenzamide S-oxide + NADPH + H+ + Oxygen <=> Thiobenzamide S,S-dioxide + NADP+ + H2O (R07837, EC 1.14.13.-). Catalysed by monooxygenase: J113_21485, J113_26945.
Benzamide <=> Benzoate. Benzamide + H2O <=> Benzoate + Ammonia (R05590, EC 3.5.1.4). Catalysed by amidase: J113_20010, J113_23635.
2,4-Diamino-6-nitrotoluene <=> 4-Acetamido-2-amino-6-nitrotoluene. 2,4-Diamino-6-nitrotoluene + Acetyl-CoA <=> 4-Acetamido-2-amino-6-nitrotoluene + CoA (R08036, EC 2.3.1.5). Catalysed by arylamine N-acetyltransferase: J113_24975.
Links (R)-(+)-Citronellal and Citronellate. (R)-(+)-Citronellal + NAD+ + H2O <=> Citronellate + NADH + H+ (R08087, EC 1.2.1.-). Catalysed by citronellol/citronellal dehydrogenase: J113_22480.
Links (S)-(-)-Citronellal and Citronellate. (S)-(-)-Citronellal + NAD+ + H2O <=> Citronellate + NADH + H+ (R08096, EC 1.2.1.-). Catalysed by citronellol/citronellal dehydrogenase: J113_22480.
5-Fluoromuconolactone <=> 2-Maleylacetate. 5-Fluoromuconolactone + H2O <=> 2-Maleylacetate + Hydrofluoric acid (R08120, EC 3.1.1.45). Catalysed by carboxymethylenebutenolidase: J113_14150.
4-Fluoromuconolactone <=> 2-Maleylacetate. 4-Fluoromuconolactone + H2O <=> 2-Maleylacetate + Hydrofluoric acid (R08121, EC 3.1.1.45). Catalysed by carboxymethylenebutenolidase: J113_14150.
2,3,5-Trichlorodienelactone <=> 2,3,5-Trichloromaleylacetate. 2,3,5-Trichlorodienelactone + H2O <=> 2,3,5-Trichloromaleylacetate (R09136, EC 3.1.1.45). Catalysed by carboxymethylenebutenolidase: J113_14150.
3-Chloro-2-methyldienelactone <=> 3-Chloro-2-methylmaleylacetate. 3-Chloro-2-methyldienelactone + H2O <=> 3-Chloro-2-methylmaleylacetate (R09220, EC 3.1.1.45). Catalysed by carboxymethylenebutenolidase: J113_14150.
2-Chloro-5-methyl-cis-dienelactone <=> 2-Chloro-5-methylmaleylacetate. 2-Chloro-5-methyl-cis-dienelactone + H2O <=> 2-Chloro-5-methylmaleylacetate (R09222, EC 3.1.1.45). Catalysed by carboxymethylenebutenolidase: J113_14150.
(S)-Limonene <=> (4S)-Limonene-1,2-epoxide. (S)-Limonene + NADH + H+ + Oxygen <=> (4S)-Limonene-1,2-epoxide + NAD+ + H2O (R09385, EC 1.14.13.107). Catalysed by limonene 1,2-monooxygenase: J113_25305.
(4S)-Limonene-1,2-epoxide <=> (1R,2R,4S)-Limonene-1,2-diol. (4S)-Limonene-1,2-epoxide + H2O <=> (1R,2R,4S)-Limonene-1,2-diol (R09387, EC 3.3.2.8). Catalysed by limonene-1,2-epoxide hydrolase: J113_19025.
(S)-Limonene <=> (4S)-Limonene-1,2-epoxide. (S)-Limonene + NADPH + Oxygen + H+ <=> (4S)-Limonene-1,2-epoxide + NADP+ + H2O (R09389, EC 1.14.13.107). Catalysed by limonene 1,2-monooxygenase: J113_25305.
(R)-Limonene <=> Limonene-1,2-epoxide. (R)-Limonene + NADPH + Oxygen + H+ <=> Limonene-1,2-epoxide + NADP+ + H2O (R09393, EC 1.14.13.107). Catalysed by limonene 1,2-monooxygenase: J113_25305.
Cholesterol <=> Cholest-4-en-3-one. Cholesterol + NAD+ <=> Cholest-4-en-3-one + NADH + H+ (R09920, EC 1.1.1.145, 5.3.3.1). Catalysed by 3beta-hydroxy-Delta5-steroid dehydrogenase / steroid Delta-isomerase: J113_07785.
5-Androstene-3,17-dione <=> Androstenedione (R09955, EC 5.3.3.1). Catalysed by steroid Delta-isomerase: J113_05370.
Links beta-Citronellol and (R)-(+)-Citronellal. beta-Citronellol + NAD+ <=> (R)-(+)-Citronellal + NADH + H+ (R10125, EC 1.1.1.-). Catalysed by citronellol/citronellal dehydrogenase: J113_22480.
Links (-)-Citronellol and (S)-(-)-Citronellal. (-)-Citronellol + NAD+ <=> (S)-(-)-Citronellal + NADH + H+ (R10126, EC 1.1.1.-). Catalysed by citronellol/citronellal dehydrogenase: J113_22480.
3,24-Dioxocholest-4-en-26-oyl-CoA <=> 3-Oxochol-4-en-24-oyl-CoA. 3,24-Dioxocholest-4-en-26-oyl-CoA + CoA <=> 3-Oxochol-4-en-24-oyl-CoA + Propanoyl-CoA (R13467, EC 2.3.1.16). Catalysed by acetyl-CoA acyltransferase: J113_24875, J113_19350.
3,22-Dioxochol-4-en-24-oyl-CoA <=> 3-Oxopregnene-20-carboxyl-CoA. 3,22-Dioxochol-4-en-24-oyl-CoA + CoA <=> 3-Oxopregnene-20-carboxyl-CoA + Acetyl-CoA (R13471, EC 2.3.1.16). Catalysed by acetyl-CoA acyltransferase: J113_24875, J113_19350.
3-Oxo-4,17-pregnadiene-20-carboxyl-CoA <=> 17-Hydroxy-3-oxo-4-pregnene-20-carboxyl-CoA. 3-Oxo-4,17-pregnadiene-20-carboxyl-CoA + H2O <=> 17-Hydroxy-3-oxo-4-pregnene-20-carboxyl-CoA (R13473, EC 4.2.1.-). Catalysed by 3-oxo-4,17-pregnadiene-20-carboxyl-CoA hydratase alpha subunit: J113_24775; 3-oxo-4,17-pregnadiene-20-carboxyl-CoA hydratase beta subunit: J113_24770.
17-Hydroxy-3-oxo-4-pregnene-20-carboxyl-CoA <=> Androstenedione. 17-Hydroxy-3-oxo-4-pregnene-20-carboxyl-CoA <=> Androstenedione + Propanoyl-CoA (R13474, EC 4.1.3.-). Catalysed by 17-hydroxy-3-oxo-4-pregnene-20-carboxyl-CoA lyase: J113_24765.
(2E)-3-[(3aS,4S,5R,7aS)-5-Hydroxy-7a-methyl-1-oxooctahydro-1H-inden-4-yl]prop-2-enoyl-CoA <=> 3-[(3aS,4S,5R,7aS)-5-Hydroxy-7a-methyl-1-oxooctahydro-1H-inden-4-yl]-3-hydroxypropanoyl-CoA. (2E)-3-[(3aS,4S,5R,7aS)-5-Hydroxy-7a-methyl-1-oxooctahydro-1H-inden-4-yl]prop-2-enoyl-CoA + H2O <=> 3-[(3aS,4S,5R,7aS)-5-Hydroxy-7a-methyl-1-oxooctahydro-1H-inden-4-yl]-3-hydroxypropanoyl-CoA (R13477, EC 4.2.1.-). Catalysed by enoyl-CoA hydratase: J113_00925.
3-[(3aS,4S,5R,7aS)-5-Hydroxy-7a-methyl-1-oxooctahydro-1H-inden-4-yl]-3-oxopropanoyl-CoA <=> (3aS,4S,5R,7aS)-5-Hydroxy-7a-methyl-1-oxooctahydro-1H-indene-4-carboxyl-CoA + Acetyl-CoA. 3-[(3aS,4S,5R,7aS)-5-Hydroxy-7a-methyl-1-oxooctahydro-1H-inden-4-yl]-3-oxopropanoyl-CoA + CoA <=> (3aS,4S,5R,7aS)-5-Hydroxy-7a-methyl-1-oxooctahydro-1H-indene-4-carboxyl-CoA + Acetyl-CoA (R13479, EC 2.3.1.16). Catalysed by acetyl-CoA acyltransferase: J113_24875, J113_19350.
(3R)-2-(2-carboxyethyl)-3-methyl-6-oxocyclohex-1-ene-1-carboxyl-CoA <=> 9-Carboxy-6-methyl-3,7-dioxononanoyl-CoA. (3R)-2-(2-carboxyethyl)-3-methyl-6-oxocyclohex-1-ene-1-carboxyl-CoA + H2O <=> 9-Carboxy-6-methyl-3,7-dioxononanoyl-CoA (R13482, EC 4.1.-.-). Catalysed by COCHEA-CoA hydrolase alpha subunit: J113_24835; COCHEA-CoA hydrolase beta subunit: J113_24840.
9-Carboxy-6-methyl-3,7-dioxononanoyl-CoA <=> 7-Carboxy-4-methyl-5-oxoheptanoyl-CoA. 9-Carboxy-6-methyl-3,7-dioxononanoyl-CoA + CoA <=> 7-Carboxy-4-methyl-5-oxoheptanoyl-CoA + Acetyl-CoA (R13483, EC 2.3.1.16). Catalysed by acetyl-CoA acyltransferase: J113_24875, J113_19350.

Other genes on the map
J113_05975: fatty-acid-CoA racemase [K01796; EC 5.1.99.4]
J113_08010: alpha-methylacyl-CoA racemase [K01796; EC 5.1.99.4]
J113_24785: acyl-CoA dehydrogenase [K22821; EC 1.3.99.-]
J113_24780: acyl-CoA dehydrogenase [K22822; EC 1.3.99.-]
J113_24755: dehydrogenase [K28218; EC 4.2.1.-]
J113_24960: acyl-CoA dehydrogenase fadE33 [K28221; EC 1.3.99.-]
J113_13370: enoyl-CoA hydratase [K28232; EC 4.2.1.-]

This pathway is Microbial metabolism in diverse environments - Mycobacterium tuberculosis CAS/NITR204.
KEGG pathway mtuc01120

Modules complete in this genome
Pentose phosphate pathway, oxidative phase, glucose-6P => ribulose-5P (M00006)
Assimilatory sulfate reduction, sulfate => H2S (M00176)
Phosphate acetyltransferase-acetate kinase pathway, acetyl-CoA => acetate (M00579)

Related pathways
Glycolysis / Gluconeogenesis; Citrate cycle (TCA cycle); Pentose phosphate pathway; Fructose and mannose metabolism; Ascorbate and aldarate metabolism; Purine metabolism; Glycine, serine and threonine metabolism; Lysine biosynthesis; Lysine degradation; Tyrosine metabolism; Phenylalanine metabolism; Chlorocyclohexane and chlorobenzene degradation; Benzoate degradation; Fluorobenzoate degradation; Inositol phosphate metabolism; Pyruvate metabolism; Dioxin degradation; Xylene degradation; Toluene degradation; Chloroalkane and chloroalkene degradation; Naphthalene degradation; Aminobenzoate degradation; Glyoxylate and dicarboxylate metabolism; Styrene degradation; Methane metabolism; Carbon fixation by Calvin cycle; Other carbon fixation pathways; Vitamin B6 metabolism; Nicotinate and nicotinamide metabolism; Limonene degradation; Pinene, camphor and geraniol degradation; Nitrogen metabolism; Sulfur metabolism; Caprolactam degradation; Steroid degradation
